# Biosynthesis of nucleotide sugars - Brucella suis VBI22
KEGG pathway bsv01250
Organism: Brucella suis VBI22 (Prokaryotes > Bacteria > Alphaproteobacteria > Brucella)
Projected from a reference pathway through KEGG orthologs, so not all of it need apply to this organism.
Class: Pathway map

[UDP-MurNAc biosynthesis, Fru-6P => UDP-MurNAc (module M00995, complete in this genome)]
(1) D-Fructose 6-phosphate => D-Glucosamine 6-phosphate. L-Glutamine + D-Fructose 6-phosphate <=> L-Glutamate + D-Glucosamine 6-phosphate (R00768, EC 2.6.1.16). Catalysed by glutamine---fructose-6-phosphate transaminase (isomerizing): glmS (BSVBI22_B0576), nagB (BSVBI22_B0903).
(2) D-Glucosamine 6-phosphate => alpha-D-Glucosamine 1-phosphate. alpha-D-Glucosamine 1-phosphate <=> D-Glucosamine 6-phosphate (R02060, EC 5.4.2.10). Catalysed by phosphoglucosamine mutase: glmM (BSVBI22_A1686).
(3) alpha-D-Glucosamine 1-phosphate => N-Acetyl-alpha-D-glucosamine 1-phosphate. Acetyl-CoA + alpha-D-Glucosamine 1-phosphate <=> CoA + N-Acetyl-alpha-D-glucosamine 1-phosphate (R05332, EC 2.3.1.157). Catalysed by bifunctional UDP-N-acetylglucosamine pyrophosphorylase / glucosamine-1-phosphate N-acetyltransferase: glmU (BSVBI22_B0577).
(4) N-Acetyl-alpha-D-glucosamine 1-phosphate => UDP-N-acetyl-alpha-D-glucosamine. UTP + N-Acetyl-alpha-D-glucosamine 1-phosphate <=> Diphosphate + UDP-N-acetyl-alpha-D-glucosamine (R00416, EC 2.7.7.23). Catalysed by bifunctional UDP-N-acetylglucosamine pyrophosphorylase / glucosamine-1-phosphate N-acetyltransferase: glmU.
(5) UDP-N-acetyl-alpha-D-glucosamine => UDP-N-acetyl-3-(1-carboxyvinyl)-D-glucosamine. Phosphoenolpyruvate + UDP-N-acetyl-alpha-D-glucosamine <=> UDP-N-acetyl-3-(1-carboxyvinyl)-D-glucosamine + Orthophosphate (R00660, EC 2.5.1.7). Catalysed by UDP-N-acetylglucosamine 1-carboxyvinyltransferase: murA (BSVBI22_A0255).
(6) UDP-N-acetyl-3-(1-carboxyvinyl)-D-glucosamine => UDP-N-acetylmuramate. UDP-N-acetylmuramate + NAD+ <=> UDP-N-acetyl-3-(1-carboxyvinyl)-D-glucosamine + NADH + H+ (R03191, EC 1.3.1.98). Catalysed by UDP-N-acetylmuramate dehydrogenase: murB (BSVBI22_A1423). Alternatively: UDP-N-acetylmuramate + NADP+ <=> UDP-N-acetyl-3-(1-carboxyvinyl)-D-glucosamine + NADPH + H+ (R03192, EC 1.3.1.98). Catalysed by UDP-N-acetylmuramate dehydrogenase: murB.

[GDP-D-Rha4N biosynthesis, Fru-6P => GDP-D-Rha4N (module M01006, complete in this genome)]
(1) D-Fructose 6-phosphate <=> D-Mannose 6-phosphate. D-Mannose 6-phosphate <=> D-Fructose 6-phosphate (R00772, EC 5.3.1.8). Catalysed by mannose-1-phosphate guanylyltransferase / mannose-6-phosphate isomerase: BSVBI22_B0343; mannose-6-phosphate isomerase: manA (BSVBI22_A0535).
(2) D-Mannose 6-phosphate <=> D-Mannose 1-phosphate (R01818, EC 5.4.2.8). Catalysed by phosphomannomutase: BSVBI22_A0533, BSVBI22_B0344.
(3) D-Mannose 1-phosphate => GDP-mannose. GTP + D-Mannose 1-phosphate <=> Diphosphate + GDP-mannose (R00885, EC 2.7.7.13). Catalysed by mannose-1-phosphate guanylyltransferase: BSVBI22_A0534; mannose-1-phosphate guanylyltransferase / mannose-6-phosphate isomerase: BSVBI22_B0343.
(4) GDP-mannose => GDP-4-dehydro-6-deoxy-D-mannose. GDP-mannose <=> GDP-4-dehydro-6-deoxy-D-mannose + H2O (R00888, EC 4.2.1.47). Catalysed by GDPmannose 4,6-dehydratase: gmd (BSVBI22_A0521), BSVBI22_B0415.
(5) GDP-4-dehydro-6-deoxy-D-mannose => GDP-4-amino-4,6-dideoxy-alpha-D-mannose. GDP-4-amino-4,6-dideoxy-alpha-D-mannose + 2-Oxoglutarate <=> GDP-4-dehydro-6-deoxy-D-mannose + L-Glutamate (R10460, EC 2.6.1.102). Catalysed by perosamine synthetase: BSVBI22_A0520.

[UDP-Glc biosynthesis, Glc => UDP-Glc (module M00549, complete in this genome)]
(1) alpha-D-Glucose => alpha-D-Glucose 6-phosphate. ATP + alpha-D-Glucose <=> ADP + alpha-D-Glucose 6-phosphate (R01786, EC 2.7.1.2). Catalysed by glucokinase: glk (BSVBI22_B1040).
(2) alpha-D-Glucose 6-phosphate => D-Glucose 1-phosphate. D-Glucose 1-phosphate <=> alpha-D-Glucose 6-phosphate (R00959, EC 5.4.2.2). Catalysed by phosphoglucomutase: pgm (BSVBI22_A0058).
(3) D-Glucose 1-phosphate => UDP-glucose. UTP + D-Glucose 1-phosphate <=> Diphosphate + UDP-glucose (R00289, EC 2.7.7.9). Catalysed by UTP--glucose-1-phosphate uridylyltransferase: galU (BSVBI22_B0071).

[UDP-Xyl/L-Ara biosynthesis, UDP-Glc => UDP-Xyl => UDP-L-Ala (module M00997, complete in this genome)]
(1) UDP-glucose => UDP-glucuronate. UDP-glucose + H2O + 2 NAD+ <=> UDP-glucuronate + 2 NADH + 2 H+ (R00286, EC 1.1.1.22). Catalysed by UDPglucose 6-dehydrogenase: ugd (BSVBI22_B0539).
(2) UDP-glucuronate => UDP-D-xylose. UDP-glucuronate <=> UDP-D-xylose + CO2 (R01384, EC 4.1.1.35). Catalysed by UDP-glucuronate decarboxylase: BSVBI22_B0536.
(3) UDP-D-xylose <=> UDP-L-arabinose. UDP-L-arabinose <=> UDP-D-xylose (R01473, EC 5.1.3.5). Catalysed by UDP-arabinose 4-epimerase: galE-2 (BSVBI22_B0537).

[CMP-KDO biosynthesis, ribulose-5P => CMP-KDO (module M00063, partly present)]
(1) D-Ribulose 5-phosphate => D-Arabinose 5-phosphate. D-Arabinose 5-phosphate <=> D-Ribulose 5-phosphate (R01530, EC 5.3.1.13). Catalysed by arabinose-5-phosphate isomerase: BSVBI22_B0073.
(2) D-Arabinose 5-phosphate => 3-Deoxy-D-manno-octulosonate 8-phosphate. 3-Deoxy-D-manno-octulosonate 8-phosphate + Orthophosphate <=> Phosphoenolpyruvate + D-Arabinose 5-phosphate + H2O (R03254, EC 2.5.1.55). Catalysed by 2-dehydro-3-deoxyphosphooctonate aldolase (KDO 8-P synthase): kdsA (BSVBI22_A1129).
(3) 3-Deoxy-D-manno-octulosonate 8-phosphate => 3-Deoxy-D-manno-octulosonate. Reaction R03350. No gene is listed for this step.
(4) 3-Deoxy-D-manno-octulosonate => CMP-3-deoxy-D-manno-octulosonate. CTP + 3-Deoxy-D-manno-octulosonate <=> Diphosphate + CMP-3-deoxy-D-manno-octulosonate (R03351, EC 2.7.7.38). Catalysed by 3-deoxy-manno-octulosonate cytidylyltransferase (CMP-KDO synthetase): kdsB (BSVBI22_A0038).

[UDP-MurNAc biosynthesis, anhMurNAc => UDP-MurNAc (module M00996, partly present)]
(1) 1,6-Anhydro-N-acetyl-beta-muramate => N-Acetylmuramic acid 6-phosphate. ATP + 1,6-Anhydro-N-acetyl-beta-muramate + H2O <=> ADP + N-Acetylmuramic acid 6-phosphate (R12755, EC 2.7.1.170). Catalysed by anhydro-N-acetylmuramic acid kinase: anmK (BSVBI22_A0923).
(2) N-Acetylmuramic acid 6-phosphate => N-Acetylmuramate. Reaction R11785. No gene is listed for this step.
(3) N-Acetylmuramate => N-Acetylmuramic acid alpha-1-phosphate. N-Acetylmuramate + ATP <=> N-Acetylmuramic acid alpha-1-phosphate + ADP (R11024, EC 2.7.1.221). Catalysed by N-acetylmuramate 1-kinase: BSVBI22_A2096.
(4) N-Acetylmuramic acid alpha-1-phosphate => UDP-N-acetylmuramate. N-Acetylmuramic acid alpha-1-phosphate + UTP <=> UDP-N-acetylmuramate + Diphosphate (R11025, EC 2.7.7.99). Catalysed by N-acetyl-alpha-D-muramate 1-phosphate uridylyltransferase: BSVBI22_A2097.

[Further reactions]
- D-Glucose 1-phosphate => CDP-glucose. CTP + D-Glucose 1-phosphate <=> Diphosphate + CDP-glucose (R00956, EC 2.7.7.33). Catalysed by glucose-1-phosphate cytidylyltransferase: BSVBI22_B0435.
- UDP-2-acetamido-2-deoxy-alpha-D-ribo-hex-3-uluronate => UDP-2-acetamido-3-amino-2,3-dideoxy-alpha-D-glucuronate. UDP-2-acetamido-2-deoxy-alpha-D-ribo-hex-3-uluronate + L-Glutamate <=> UDP-2-acetamido-3-amino-2,3-dideoxy-alpha-D-glucuronate + 2-Oxoglutarate (R10141, EC 2.6.1.98). Catalysed by UDP-2-acetamido-2-deoxy-ribo-hexuluronate aminotransferase: BSVBI22_A1595.
- dTDP-4-oxo-6-deoxy-D-glucose <=> dTDP-4-dehydro-beta-L-rhamnose (R06514, EC 5.1.3.13). Catalysed by dTDP-4-dehydrorhamnose 3,5-epimerase: rfbC (BSVBI22_B0433).
- GDP-4-amino-4,6-dideoxy-alpha-D-mannose => GDP-N-formyl-alpha-D-perosamine. 10-Formyltetrahydrofolate + GDP-4-amino-4,6-dideoxy-alpha-D-mannose <=> Tetrahydrofolate + GDP-N-formyl-alpha-D-perosamine (R12790, EC 2.1.2.14). Catalysed by GDP-perosamine N-formyltransferase: BSVBI22_A0516.
- GDP-4-dehydro-6-deoxy-D-mannose => GDP-L-fucose. GDP-L-fucose + NADP+ <=> GDP-4-dehydro-6-deoxy-D-mannose + NADPH + H+ (R05692, EC 1.1.1.271). Catalysed by GDP-L-fucose synthase: BSVBI22_B0414.
- UDP-glucose <=> UDP-alpha-D-galactose (R00291, EC 5.1.3.2). Catalysed by UDP-glucose 4-epimerase: galE-1 (BSVBI22_A1062).
- alpha-D-Glucose 6-phosphate <=> D-Fructose 6-phosphate (R13199, EC 5.3.1.9). Catalysed by glucose-6-phosphate isomerase: pgi (BSVBI22_A0286).
- N-Acetyl-D-glucosamine => N-Acetyl-alpha-D-glucosamine 1-phosphate. N-Acetyl-D-glucosamine + ATP <=> N-Acetyl-alpha-D-glucosamine 1-phosphate + ADP (R08968, EC 2.7.1.162, 2.7.1.-). Catalysed by N-acetylmuramate 1-kinase: BSVBI22_A2096.
- D-Fructose => D-Fructose 6-phosphate. ATP + D-Fructose <=> ADP + D-Fructose 6-phosphate (R00760, EC 2.7.1.4). Catalysed by fructokinase: cscK (BSVBI22_A0115).

[Modules complete in this genome]
- UDP-Glc biosynthesis, Glc => UDP-Glc (M00549)
- UDP-GlcNAc biosynthesis, prokaryotes, Fru-6P => UDP-GlcNAc (M00909)
- UDP-MurNAc biosynthesis, Fru-6P => UDP-MurNAc (M00995)
- GDP-L-Fuc biosynthesis, GDP-Man => GDP-L-Fuc (M01016)
- UDP-Xyl/L-Ara biosynthesis, UDP-Glc => UDP-Xyl => UDP-L-Ala (M00997)
- GDP-D-Rha4NFormyl biosynthesis, GDP-Man => GDP-D-Rha4N => GDP-D-Rha4NFormyl (M01034)
- GDP-D-Rha4N biosynthesis, Fru-6P => GDP-D-Rha4N (M01006)
- GDP-Man biosynthesis, Fru-6P => GDP-Man (M01000)
